Pentose and glucuronate interconversions in Clostridium difficile BI1
Subsystem of Path2Models BMID000000142160, a genome-scale metabolic model of Clostridium difficile BI1. It holds 7 reactions and 12 genes.
The model assigns no subsystems; reactions are grouped by the KEGG pathway of their KEGG reaction, so a group may be only a fragment of its pathway. Arrows are two-way because the pipeline did not curate directions.

reaction | equation | compartment | EC | gene rule | PMID
MNXR4653_i: D-Ribulose-5-phosphate 3-epimerase | D-xylulose 5-phosphate(2-) <=> D-ribulose 5-phosphate(2-) | intracellular | 5.1.3.1 | CDBI1_11200 or CDBI1_12510 | -
MNXR4588_i: L-ribulose-5-phosphate 4-epimerase | D-xylulose 5-phosphate(2-) <=> L-ribulose 5-phosphate(2-) | intracellular | 5.1.3.4 | CDBI1_00240 | -
MNXR35620_i: ATP:D-xylulose 5-phosphotransferase | H(+) + D-xylulose 5-phosphate(2-) + ADP <=> ATP + D-Xylulose | intracellular | 2.7.1.17 | CDBI1_14740 | -
MNXR32596_i: D-xylose aldose-ketose-isomerase | D-xylose <=> D-Xylulose | intracellular | 5.3.1.5 | CDBI1_14735 | -
MNXR37123_i: UTP:alpha-D-glucose-1-phosphate uridylyltransferase | H(+) + diphosphate(3-) + UDP-D-glucose(2-) <=> H(+) + UTP (3-) + alpha-D-glucose 1-phosphate(2-) | intracellular | 2.7.7.9 | CDBI1_13220 or CDBI1_17065 | -
MNXR24865_i: UDP-glucose:NAD+ 6-oxidoreductase | H2O + UDP-D-glucose(2-) + 2 NAD(+) <=> 3 H(+) + 2 NADH(2-) + UDP-alpha-D-glucuronate(3-) | intracellular | 1.1.1.22 | CDBI1_13505 | -
MNXR686_i: D-altronate hydro-lyase (2-dehydro-3-deoxy-D-gluconate-forming) | H2O + 2-dehydro-3-deoxy-D-gluconate <=> D-altronate | intracellular | 4.2.1.7 | CDBI1_14075 or CDBI1_14080 or CDBI1_14435 or CDBI1_14440 | -